Lactobacillus rhamnosus strain AMC143 (Tjmoutinho/Lactobacillus): Riboflavin metabolism
Organism: Lacticaseibacillus rhamnosus
3 reactions and 3 genes.
The model file names no subsystems; reactions are grouped by the subsystem or pathway that their identifiers have in BiGG, VMH, KEGG or MetaCyc, so a group may be only a fragment of its pathway.

reaction | equation | compartment | EC | gene rule | PMID
rxn00392_c: ATP:riboflavin 5'-phosphotransferase | ATP + Riboflavin <=> ADP + FMN + H+ | cytosol | 2.7.1.26 | (47715_._245_._peg_._1304 or 47715_._245_._peg_._1305) and (47715_._245_._peg_._1304 or 47715_._245_._peg_._1305) | -
rxn00122_c: ATP:FMN adenylyltransferase | ATP + FMN => PPi + FAD | cytosol | 2.7.7.2 | (47715_._245_._peg_._1304 or 47715_._245_._peg_._1305) and (47715_._245_._peg_._1304 or 47715_._245_._peg_._1305) | -
rxn02475_c: 2,5-Diamino-6-hydroxy-4-(5-phosphoribosylamino)-pyrimidine 2-aminohydrolase | H2O + H+ + 2,5-Diamino-6-(5'-phosphoribosylamino)-4-pyrimidineone => NH3 + 5-Amino-6--5-phosphoribosylaminouracil | cytosol | 3.5.4.26 | 47715_._245_._peg_._2265 | -

Genes: 47715_._245_._peg_._1304, 47715_._245_._peg_._1305, 47715_._245_._peg_._2265